reconC (resendislab/Modeling_Heterogeneity_Cancer_Metabolism_MICOM): Reactions with no subsystem
Organism: Homo sapiens
144 reactions and 35 genes.

1. EX_2hb_b
   2-hydroxybutyric acid ->  (boundary)

2. EX_3aib_D_b
   (R)-3-aminoisobutyric acid ->  (boundary)

3. EX_4mop_b
   4-methyl-2-oxopentanoate ->  (boundary)

4. EX_HC00250_b
   hydrosulfide ->  (boundary)

5. EX_Lcystin_b
   L-cystine ->  (boundary)

6. EX_Rtotal_b
   fatty acid anion ->  (boundary)

7. EX_ac_b
   acetate ->  (boundary)

8. EX_acac_b
   acetoacetate ->  (boundary)

9. EX_acetone_b
   Acetone ->  (boundary)

10. EX_aicar_b
   5-amino-1-(5-phospho-D-ribosyl)imidazole-4-carboxamide(2-) ->  (boundary)

11. EX_akg_b
   2-oxoglutarate(2-) ->  (boundary)

12. EX_ala_L_b
   L-alanine <->  (boundary)

13. EX_anth_b
   anthranilate ->  (boundary)

14. EX_arachd_b
   arachidonate ->  (boundary)

15. EX_arg_L_b
   L-argininium(1+) <->  (boundary)

16. EX_asp_L_b
   L-aspartate(1-) <->  (boundary)

17. EX_atp_b
   ATP(4-) ->  (boundary)

18. EX_ca2_b
   calcium(2+) <->  (boundary)

19. EX_cbasp_b
   N-carbamoyl-L-aspartate(2-) ->  (boundary)

20. EX_chol_b
   choline <->  (boundary)

21. EX_chsterol_b
   cholesterol ->  (boundary)

22. EX_citr_L_b
   L-citrulline ->  (boundary)

23. EX_cl_b
   chloride <->  (boundary)

24. EX_co2_b
   CO2 ->  (boundary)

25. EX_cys_L_b
   L-cysteine <->  (boundary)

26. EX_dgtp_b
   dGTP ->  (boundary)

27. EX_fol_b
   folic acid <->  (boundary)

28. EX_for_b
   formate ->  (boundary)

29. EX_fum_b
   fumarate(2-) ->  (boundary)

30. EX_gal_b
   D-galactose <->  (boundary)

31. EX_gln_L_b
   L-glutamine ->  (boundary)

32. EX_glu_L_b
   L-glutamate(1-) <->  (boundary)

33. EX_gly_b
   glycine <->  (boundary)

34. EX_glyb_b
   glycine betaine ->  (boundary)

35. EX_h2o_b
   H2O ->  (boundary)

36. EX_h_b
   H+ ->  (boundary)

37. EX_hco3_b
   hydrogencarbonate ->  (boundary)

38. EX_his_L_b
   L-histidine <->  (boundary)

39. EX_ile_L_b
   L-isoleucine <->  (boundary)

40. EX_inost_b
   myo-inositol <->  (boundary)

41. EX_lac_D_b
   (R)-lactate ->  (boundary)

42. EX_lac_L_b
   (S)-lactate ->  (boundary)

43. EX_leu_L_b
   L-leucine <->  (boundary)

44. EX_lys_L_b
   L-lysinium(1+) <->  (boundary)

45. EX_mal_L_b
   (S)-malate(2-) ->  (boundary)

46. EX_met_L_b
   L-methionine <->  (boundary)

47. EX_na1_b
   sodium(1+) <->  (boundary)

48. EX_ncam_b
   nicotinamide <->  (boundary)

49. EX_nh4_b
   ammonium ->  (boundary)

50. EX_o2_b
   dioxygen <->  (boundary)

51. EX_orn_b
   ornithine ->  (boundary)

52. EX_orot_b
   orotate ->  (boundary)

53. EX_oxa_b
   oxalate(2-) ->  (boundary)

54. EX_pchol_hs_b
   phosphatidylcholine ->  (boundary)

55. EX_pe_hs_b
   phosphatidylethanolamine ->  (boundary)

56. EX_pglyc_hs_b
   phosphatidylglycerol(1-) ->  (boundary)

57. EX_phe_L_b
   L-phenylalanine <->  (boundary)

58. EX_pi_b
   phosphate <->  (boundary)

59. EX_pnto_R_b
   pantothenic acid <->  (boundary)

60. EX_ppa_b
   propionate ->  (boundary)

61. EX_pro_L_b
   L-proline ->  (boundary)

62. EX_ps_hs_b
   phosphatidyl-L-serine(1-) ->  (boundary)

63. EX_pydx_b
   pyridoxal ->  (boundary)

64. EX_pydxn_b
   pyridoxine <->  (boundary)

65. EX_pyr_b
   pyruvate <->  (boundary)

66. EX_ribflv_b
   riboflavin <->  (boundary)

67. EX_ser_L_b
   L-serine <->  (boundary)

68. EX_slfcys_b
   S-sulfo-L-cysteine ->  (boundary)

69. EX_so4_b
   sulfate <->  (boundary)

70. EX_spc_hs_b
   sphingosylphosphocholine acid ->  (boundary)

71. EX_strdnc_b
   all-cis-octadeca-6,9,12,15-tetraenoic acid ->  (boundary)

72. EX_succ_b
   succinate(2-) ->  (boundary)

73. EX_thm_b
   thiamine(1+) <->  (boundary)

74. EX_thr_L_b
   L-threonine <->  (boundary)

75. EX_thym_b
   thymine ->  (boundary)

76. EX_trp_L_b
   L-tryptophan <->  (boundary)

77. EX_txa2_b
   thromboxane A2(1-) ->  (boundary)

78. EX_tyr_L_b
   L-tyrosine <->  (boundary)

79. EX_val_L_b
   L-valine <->  (boundary)

80. EX_vitd3_b
   calciol ->  (boundary)

81. EX_xmp_b
   5'-xanthylate(2-) ->  (boundary)

82. EX_xylt_b
   xylitol ->  (boundary)

83. R group phosphotase 3
   ATP(4-) + coenzyme A(4-) + fatty acid anion + 4 H+ -> AMP(2-) + diphosphate(3-) + fatty acyl-CoA  (cytoplasm)

84. ATP:Sedoheptulose 7-phosphate 1-phosphotransferase EC:2.7.1.11
   ATP(4-) + sedoheptulose 7-phosphate(2-) <-> ADP(3-) + H+ + sedoheptulose 1,7-bisphosphate(4-)  (cytoplasm)
   Genes: PFKL [HGNC:8876] or PFKM [HGNC:8877] or PFKP [HGNC:8878]
   Evidence: PMID 4084320, 4272358

85. Sedoheptulose 1,7-bisphosphate D-glyceraldehyde-3-phosphate-lyase Carbon fixation EC:4.1.2.13
   sedoheptulose 1,7-bisphosphate(4-) <-> glycerone phosphate(2-) + D-erythrose 4-phosphate(2-)  (cytoplasm)
   Genes: ALDOA [HGNC:414] or ALDOB [HGNC:417] or ALDOC [HGNC:418]
   Evidence: PMID 10214945, 2198022, 4052378, 4084320, 6952783

86. UTP:Sedoheptulose 7-phosphate 1-phosphotransferase EC:2.7.1.11
   UTP(4-) + sedoheptulose 7-phosphate(2-) <-> H+ + UDP(3-) + sedoheptulose 1,7-bisphosphate(4-)  (cytoplasm)
   Evidence: PMID 11945275

87. phosphoribosylaminoimidazole carboxylase / phosphoribosylaminoimidazolesuccinocarboxamide synthase
   CO2 + 5-amino-1-(5-phosphonato-D-ribosyl)imidazol-3-ium + ATP(4-) + L-aspartate(1-) <-> 2 H+ + ADP(3-) + phosphate + SAICAR(4-)  (cytoplasm)
   Genes: PAICS [HGNC:8587]

88. 2-Oxoadipate:lipoamde 2-oxidoreductase(decarboxylating and acceptor-succinylating) Lysine degradation EC:1.2.4.2
   H+ + 2-oxoadipate(2-) + lipoamide -> CO2 + S(8)-glutaryldihydrolipoamide  (mitochondrion)
   Genes: OGDH [HGNC:8124]
   Evidence: PMID 10676873

89. Glutaryl-CoA:dihydrolipoamide S-succinyltransferase Lysine degradation EC:2.3.1.61
   coenzyme A(4-) + S(8)-glutaryldihydrolipoamide -> glutaryl-CoA(5-) + dihydrolipoamide  (mitochondrion)
   Genes: DLST [HGNC:2911]
   Evidence: PMID 9620315

90. succinyl-CoA:enzyme N6-(dihydrolipoyl)lysine S-succinyltransferase Citrate cycle (TCA cycle) EC:2.3.1.61
   succinyl-CoA(5-) + dihydrolipoamide <-> coenzyme A(4-) + S(8)-succinyldihydrolipoamide  (mitochondrion)
   Genes: DLST [HGNC:2911]
   Evidence: PMID 8076640, 9620315

91. Beta oxidation of med/long chain fatty acid
   H2O + NAD(1-) + coenzyme A(4-) + FAD + butyryl-CoA(4-) -> H+ + NADH(2-) + FADH2(2-) + 2 acetyl-CoA(4-)  (mitochondrion)
   Genes: (HADHA [HGNC:4801] and HADHB [HGNC:4803] and ACADL [HGNC:88]) or (HADHA [HGNC:4801] and HADHB [HGNC:4803] and ACADM [HGNC:89]) or (HADHA [HGNC:4801] and HADHB [HGNC:4803] and ACADS [HGNC:90])

92. steroyl-CoA,hydrogen-donor:oxygen oxidoreductase Polyunsaturated fatty acid biosynthesis EC:1.14.19.1
   dioxygen + palmitoyl-CoA(4-) + 2 Ferrocytochrome b5 <-> 2 H2O + 2 ferricytochrome b5 + palmitoleoyl-CoA(4-)  (cytoplasm)
   Genes: SCD [HGNC:10571] or SCD5 [HGNC:21088]
   Evidence: PMID 15907797, 17530838, 18286258

93. steroyl-CoA,hydrogen-donor:oxygen oxidoreductase Polyunsaturated fatty acid biosynthesis EC:1.14.19.1
   dioxygen + stearoyl-CoA(4-) + 2 Ferrocytochrome b5 <-> 2 H2O + oleoyl-CoA(4-) + 2 ferricytochrome b5  (cytoplasm)
   Genes: SCD [HGNC:10571] or SCD5 [HGNC:21088]
   Evidence: PMID 15907797, 17530838, 18286258

94. Propanoyl-CoA:(acceptor) 2,3-oxidoreductase beta-Alanine metabolism EC:1.3.3.6 EC:1.3.99.3
   propionyl-CoA(4-) + coenzyme Q10 -> ubiquinol-10 + acryloyl-CoA(4-)  (mitochondrion)
   Evidence: PMID 10502673, 3597357, 4062874

95. Fumarate transport
   fumarate(2-) [extracellular space] <-> fumarate(2-) [cytoplasm]

96. Xanthosine 5-phosphate transport
   5'-xanthylate(2-) [extracellular space] <-> 5'-xanthylate(2-) [cytoplasm]

97. DNA component of biomass
   0.941643 dATP(4-) [nucleus] + 0.674429 dCTP [nucleus] + 0.707 dGTP [nucleus] + 0.935071 dTTP(4-) [nucleus] -> DNA component of biomass [cytoplasm]
   Evidence: PMID 23455439

98. Generic human biomass reaction
   0.706 protein component of biomass + 0.014 DNA component of biomass + 0.058 RNA component of biomass + 0.071 carbohydrate component of biomass + 0.097 lipid component of biomass + 0.054 other component of biomass -> Biomass: total  (cytoplasm)
   Evidence: PMID 23455439

99. RNA component of biomass
   0.925862 ATP(4-) + 0.673034 CTP(4-) + 0.622707 GTP(4-) + 0.921483 UTP(4-) -> RNA component of biomass  (cytoplasm)
   Evidence: PMID 23455439

100. carbohydrate component of biomass
   3.87592 D-glucopyranose 6-phosphate(2-) -> carbohydrate component of biomass  (cytoplasm)
   Evidence: PMID 23455439

101. lipid component of biomass
   0.21032 cholesterol + 0.120186 cardiolipin + 0.240361 1-phosphatidyl-1D-myo-inositol(1-) + 1.59237 phosphatidylcholine + 0.570866 phosphatidylethanolamine + 0.0300412 phosphatidylglycerol(1-) + 0.180268 sphingomyelin d18:1(1+) + 0.0600928 phosphatidyl-L-serine(1-) -> lipid component of biomass  (cytoplasm)
   Evidence: PMID 23455439

102. acetate transport by SMCT1
   sodium(1+) [extracellular space] + acetate [extracellular space] <-> sodium(1+) [cytoplasm] + acetate [cytoplasm]
   Genes: SLC5A8 [HGNC:19119]
   Evidence: PMID 14966140, 24653705
   Note: Na coupled transport of pyruvate, lactate, and short chain fatty acids, i.e., acetate, propionate, and butyrate mediated by SMCT1

103. betaine transport by BGT
   sodium(1+) [extracellular space] + chloride [extracellular space] + glycine betaine [extracellular space] <-> sodium(1+) [cytoplasm] + chloride [cytoplasm] + glycine betaine [cytoplasm]
   Genes: SLC6A12 [HGNC:11045]
   Evidence: PMID 12839828, 1370453, 15321791, 24653705, 8872956
   Note: "BGT1 is a betaine/GABA transporter that protects cells in the hypertonic inner medulla by mediating basolateral betaine uptake and accumulation. BGT1 also transports ?-aminobutyric acid (GABA) (30) and, in fact, has a higher affinity for GABA than betaine. Expression in oocytes indicates that the BGT-1 protein has both betaine and GABA transport activities that are Cl(-)- as well as Na(+)-dependent and functionally similar to betaine and GABA transport in MDCK cells. Betaine and GABA transport were both Na+- and Cl dependent."

104. uptake of Losartan-N2-glucuronide / Losartan-M7 into hepatocytes
   chloride [cytoplasm] + Losartan-N2-glucuronide / Losartan-M7 [extracellular space] <-> chloride [extracellular space] + Losartan-N2-glucuronide / Losartan-M7 [cytoplasm]
   Evidence: PMID 12024214, 25345908
   Note: Losartan, an antagonist of the angiotensin II receptor (AT1-RA), and its metabolite (EXP-3174) cis inhibited urate uptake and the IC50 of losartan tended to be the same as that of probenecid consistent with the uricosuric property of losartan. URAT1 (GeneID:116085) is expresed in the renal cells and losartan and its active metabolite losartan-1374 was found to be its substrate, mediating antiport with organic anions (preferable chloride, can be substituted with bromide and iodide).

105. alanine transport by B0AT3
   sodium(1+) [extracellular space] + L-alanine [extracellular space] + chloride [extracellular space] -> sodium(1+) [cytoplasm] + L-alanine [cytoplasm] + chloride [cytoplasm]
   Genes: SLC6A18 [HGNC:26441] and CLTRN [HGNC:29437]
   Evidence: PMID 15804236, 18400692, 19472175, 19478081, 24653705
   Note: We show in this study that the product of Slc6a18 called XT2 is a Na+- and Cl dependent neutral amino acid transporter and displays, compared with B0AT1, a lower K0.5 and a different substrate selectivity. Because of its broad transport selectivity for neutral amino acids, we suggest that it be renamed B0AT3. Exclusive to kidney, responsible for re-absorption of neutral amino acids (gly, ala, val, leu, ile, met, ser, cys, asn, gln, phe, tyr, trp, arg, glu).

106. protein component of biomass
   0.71619 L-alanine + 0.508867 L-argininium(1+) + 0.395779 L-asparagine + 0.499448 L-aspartate(1-) + 0.0659646 L-cysteine + 0.461756 L-glutamine + 0.546558 L-glutamate(1-) + 0.7633 glycine + 0.179051 L-histidine + 0.405212 L-isoleucine + 0.77272 L-leucine + 0.838683 L-lysinium(1+) + 0.216742 L-methionine + 0.367521 L-phenylalanine + 0.584249 L-proline + 0.555992 L-serine + 0.442904 L-threonine + 0.018847 L-tryptophan + 0.226161 L-tyrosine + 0.499448 L-valine + 29.2504 ATP(4-) + 29.2504 H2O -> protein component of biomass + 29.2504 ADP(3-) + 29.2504 phosphate + 29.2504 H+  (cytoplasm)
   Evidence: PMID 23455439

107. uptake of losartan via antiport into enterocytes
   chloride [cytoplasm] + Losartan [extracellular space] <-> chloride [extracellular space] + Losartan [cytoplasm]
   Evidence: PMID 12024214, 25345908
   Note: Losartan, an antagonist of the angiotensin II receptor (AT1-RA), and its metabolite (EXP-3174) cis inhibited urate uptake and the IC50 of losartan tended to be the same as that of probenecid consistent with the uricosuric property of losartan. URAT1 (GeneID:116085) is expresed in the renal cells and losartan and its active metabolite losartan-1374 was found to be its substrate, mediating antiport with organic anions (preferable chloride, can be substituted with bromide and iodide).

108. arginine transport by B0AT3
   sodium(1+) [extracellular space] + chloride [extracellular space] + L-argininium(1+) [extracellular space] -> sodium(1+) [cytoplasm] + chloride [cytoplasm] + L-argininium(1+) [cytoplasm]
   Genes: SLC6A18 [HGNC:26441] and CLTRN [HGNC:29437]
   Evidence: PMID 15804236, 18400692, 19472175, 19478081, 24653705
   Note: We show in this study that the product of Slc6a18 called XT2 is a Na+- and Cl dependent neutral amino acid transporter and displays, compared with B0AT1, a lower K0.5 and a different substrate selectivity. Because of its broad transport selectivity for neutral amino acids, we suggest that it be renamed B0AT3. Exclusive to kidney, responsible for re-absorption of neutral amino acids (gly, ala, val, leu, ile, met, ser, cys, asn, gln, phe, tyr, trp, arg, glu).

109. efflux of Torasemide into hepatic vein
   chloride [extracellular space] + Torasemide [cytoplasm] <-> chloride [cytoplasm] + Torasemide [extracellular space]
   Evidence: PMID 16934049, 25345908, 9474471
   Note: In healthy volunteers and patients with normal renal function, approximately 20% of a dose of torasemide is eliminated unchanged in the urine. The high renal clearance of torasemide indicates that the major part of torasemide is secreted by the proximal tubular anion carrier system. Hence, organic anion antiport mechanism has been assumed for hepatocytes. OAT4 located in the kidney, exchanges organic anions (efflux) for chloride (uptake). In another study, authors found that large variation in the renal clearance of torsemide, which was partially explained by genetic variation in the luminally

110. uptake of torasemide into hepatocytes via OAT1
   2-oxoglutarate(2-) [cytoplasm] + sodium(1+) [extracellular space] + Torasemide [extracellular space] <-> 2-oxoglutarate(2-) [extracellular space] + sodium(1+) [cytoplasm] + Torasemide [cytoplasm]
   Genes: SLC22A6 [HGNC:10970]
   Evidence: PMID 10919840, 15039295, 15592327, 16934049, 25345908
   Note: OAT1 plays a major role in the renal secretion of preferentially hydrophilic organic anions such as endogenous metabolites, xenobiotics, and drugs. Located on the basolateral side of the proximal tubule cells, it mediates the uptake of these compounds into the cells against a negative membrane potential and in exchange for the Krebs cycle intermediate a-ketoglutarate. Consequently, it is held responsible for the nephrotoxicity of some substances like the endogenous uremic toxins, antiviral drugs, and cephaloridines , as well as the mycotoxin ochratoxin A. Besides kidneys, OAT1 was also detecte

111. folate transport by OAT1
   sodium(1+) [extracellular space] + folic acid [extracellular space] + 2-oxoglutarate(2-) [cytoplasm] <-> sodium(1+) [cytoplasm] + folic acid [cytoplasm] + 2-oxoglutarate(2-) [extracellular space]
   Genes: SLC22A6 [HGNC:10970]
   Evidence: PMID 11826280, 12852262, 15039295, 24653705
   Note: OAT1 plays a major role in the renal secretion of preferentially hydrophilic organic anions such as endogenous metabolites, xenobiotics, and drugs. Located on the basolateral side of the proximal tubule cells, it mediates the uptake of these compounds into the cells against a negative membrane potential and in exchange for the Krebs cycle intermediate a-ketoglutarate. OAT1 shows affinity for folic acid. OAT1 mediates sodium dependant tertiary active transport (PMID: 11826280).

112. folate transport by OATS
   folic acid [extracellular space] + sulfate [cytoplasm] <-> folic acid [cytoplasm] + sulfate [extracellular space]
   Genes: SLC22A7 [HGNC:10971] or SLC22A8 [HGNC:10972] or SLC22A11 [HGNC:18120]
   Evidence: PMID 12852262, 11826280, 21568705, 24653705
   Note: OAT2, 3 & 4 differ from OAT1 in their counter ion (possible candidiates are glutathione or sulphate) and are sodium independant. OATs have affinity for folate, comparable to reduced folate carrier in live and kidney, also cancer cells (PMID: 12852262).

113. folate transport by OATP
   folic acid [extracellular space] + hydrogencarbonate [cytoplasm] <-> folic acid [cytoplasm] + hydrogencarbonate [extracellular space]
   Genes: SLCO1A2 [HGNC:10956] or SLCO1B1 [HGNC:10959]
   Evidence: PMID 9334206, 14576850, 21568705, 24653705
   Note: precise transport mechanism of human OATPs have not been elucidated, although, in rats bicarbonate exchange has been shown in vitro experiments (PMID: 9334206), however, suggested to be organic anion antiporter, with bicarbonate and statins (Russel, F. G. M. (2010). Transporters: Importance in Drug Absorption, Distribution, and Removal, Enzyme- and Transporter-Based Drug-Drug Interactions. K. S. Pang, A. D. Rodrigues and R. M. Peter, Springer New York: 27-49.).

114. cysteine transport by SNAT4
   sodium(1+) [extracellular space] + L-cysteine [extracellular space] <-> sodium(1+) [cytoplasm] + L-cysteine [cytoplasm]
   Genes: SLC38A4 [HGNC:14679]
   Evidence: PMID 12845534, 16148032, 16621896, 18195088, 19015196, 20304764, 24653705
   Note: Symport (Na+ dependant) transport

115. isoleucine transport by B0AT2
   sodium(1+) [extracellular space] + L-isoleucine [extracellular space] <-> sodium(1+) [cytoplasm] + L-isoleucine [cytoplasm]
   Evidence: PMID 16540203, 21521612, 21568940, 24653705
   Note: B0AT2 transports large neutral amino acids and proline in symport with 1Na+ and is only weakly chloride-dependent. Mediates symport mechanism, associated with major depression. Substrates include proline, leucine, valine, isoleucine, methionine.

116. leucine transport by B0AT2
   sodium(1+) [extracellular space] + L-leucine [extracellular space] <-> sodium(1+) [cytoplasm] + L-leucine [cytoplasm]
   Evidence: PMID 16540203, 21521612, 21568940, 24653705
   Note: B0AT2 transports large neutral amino acids and proline in symport with 1Na+ and is only weakly chloride-dependent. Mediates symport mechanism, associated with major depression. Substrates include proline, leucine, valine, isoleucine, methionine.

117. methionine transport by B0AT2
   sodium(1+) [extracellular space] + L-methionine [extracellular space] <-> sodium(1+) [cytoplasm] + L-methionine [cytoplasm]
   Genes: SLC38A4 [HGNC:14679]
   Evidence: PMID 12845534, 16148032, 16540203, 16621896, 18195088, 19015196, 20304764, 21521612, 21568940, 24653705
   Note: B0AT2 transports large neutral amino acids and proline in symport with 1Na+ and is only weakly chloride-dependent. Mediates symport mechanism, associated with major depression. Substrates include proline, leucine, valine, isoleucine, methionine. Symport (Na+ dependant) transport

118. propionate transport by SMCT1
   sodium(1+) [extracellular space] + propionate [extracellular space] <-> sodium(1+) [cytoplasm] + propionate [cytoplasm]
   Genes: SLC5A8 [HGNC:19119]
   Evidence: PMID 14966140, 24653705
   Note: Na coupled transport of pyruvate, lactate, and short chain fatty acids, i.e., acetate, propionate, and butyrate mediated by SMCT1

119. proline transport by B0AT2
   sodium(1+) [extracellular space] + L-proline [extracellular space] <-> sodium(1+) [cytoplasm] + L-proline [cytoplasm]
   Evidence: PMID 16540203, 21521612, 21568940, 24653705
   Note: B0AT2 transports large neutral amino acids and proline in symport with 1Na+ and is only weakly chloride-dependent. Mediates symport mechanism, associated with major depression. Substrates include proline, leucine, valine, isoleucine, methionine.

120. puryvate transport by SMCT1
   sodium(1+) [extracellular space] + pyruvate [extracellular space] <-> sodium(1+) [cytoplasm] + pyruvate [cytoplasm]
   Genes: SLC5A8 [HGNC:19119]
   Evidence: PMID 14966140, 24653705
   Note: Na coupled transport of pyruvate, lactate, and short chain fatty acids, i.e., acetate, propionate, and butyrate mediated by SMCT1

121. valine transport by B0AT2
   sodium(1+) [extracellular space] + L-valine [extracellular space] <-> sodium(1+) [cytoplasm] + L-valine [cytoplasm]
   Evidence: PMID 16540203, 21521612, 21568940, 24653705
   Note: B0AT2 transports large neutral amino acids and proline in symport with 1Na+ and is only weakly chloride-dependent. Mediates symport mechanism, associated with major depression. Substrates include proline, leucine, valine, isoleucine, methionine.

122. uptake of torasemide into enterocytes via diffusion
   Torasemide [extracellular space] <-> Torasemide [cytoplasm]
   Evidence: PMID 25345908
   Note: No specific intestinal transporter for Torasemide has been identified.

123. asparagine transport by B0AT3
   sodium(1+) [extracellular space] + chloride [extracellular space] + L-asparagine [extracellular space] -> sodium(1+) [cytoplasm] + chloride [cytoplasm] + L-asparagine [cytoplasm]
   Genes: SLC6A18 [HGNC:26441] and CLTRN [HGNC:29437]
   Evidence: PMID 15804236, 18400692, 19472175, 19478081, 24653705
   Note: We show in this study that the product of Slc6a18 called XT2 is a Na+- and Cl dependent neutral amino acid transporter and displays, compared with B0AT1, a lower K0.5 and a different substrate selectivity. Because of its broad transport selectivity for neutral amino acids, we suggest that it be renamed B0AT3. Exclusive to kidney, responsible for re-absorption of neutral amino acids (gly, ala, val, leu, ile, met, ser, cys, asn, gln, phe, tyr, trp, arg, glu).

124. cysteine transport by B0AT3
   sodium(1+) [extracellular space] + chloride [extracellular space] + L-cysteine [extracellular space] -> sodium(1+) [cytoplasm] + chloride [cytoplasm] + L-cysteine [cytoplasm]
   Genes: SLC6A18 [HGNC:26441] and CLTRN [HGNC:29437]
   Evidence: PMID 15804236, 18400692, 19472175, 19478081, 24653705
   Note: We show in this study that the product of Slc6a18 called XT2 is a Na+- and Cl dependent neutral amino acid transporter and displays, compared with B0AT1, a lower K0.5 and a different substrate selectivity. Because of its broad transport selectivity for neutral amino acids, we suggest that it be renamed B0AT3. Exclusive to kidney, responsible for re-absorption of neutral amino acids (gly, ala, val, leu, ile, met, ser, cys, asn, gln, phe, tyr, trp, arg, glu).

125. glutamine transport by B0AT3
   sodium(1+) [extracellular space] + chloride [extracellular space] + L-glutamine [extracellular space] -> sodium(1+) [cytoplasm] + chloride [cytoplasm] + L-glutamine [cytoplasm]
   Genes: SLC6A18 [HGNC:26441] and CLTRN [HGNC:29437]
   Evidence: PMID 15804236, 18400692, 19472175, 19478081, 24653705
   Note: We show in this study that the product of Slc6a18 called XT2 is a Na+- and Cl dependent neutral amino acid transporter and displays, compared with B0AT1, a lower K0.5 and a different substrate selectivity. Because of its broad transport selectivity for neutral amino acids, we suggest that it be renamed B0AT3. Exclusive to kidney, responsible for re-absorption of neutral amino acids (gly, ala, val, leu, ile, met, ser, cys, asn, gln, phe, tyr, trp, arg, glu).

126. glutamate transport by B0AT3
   sodium(1+) [extracellular space] + chloride [extracellular space] + L-glutamate(1-) [extracellular space] -> sodium(1+) [cytoplasm] + chloride [cytoplasm] + L-glutamate(1-) [cytoplasm]
   Genes: SLC6A18 [HGNC:26441] and CLTRN [HGNC:29437]
   Evidence: PMID 15804236, 18400692, 19472175, 19478081, 24653705
   Note: We show in this study that the product of Slc6a18 called XT2 is a Na+- and Cl dependent neutral amino acid transporter and displays, compared with B0AT1, a lower K0.5 and a different substrate selectivity. Because of its broad transport selectivity for neutral amino acids, we suggest that it be renamed B0AT3. Exclusive to kidney, responsible for re-absorption of neutral amino acids (gly, ala, val, leu, ile, met, ser, cys, asn, gln, phe, tyr, trp, arg, glu).

127. glycine transport by B0AT3
   sodium(1+) [extracellular space] + chloride [extracellular space] + glycine [extracellular space] -> sodium(1+) [cytoplasm] + chloride [cytoplasm] + glycine [cytoplasm]
   Genes: SLC6A18 [HGNC:26441] and CLTRN [HGNC:29437]
   Evidence: PMID 15804236, 18400692, 19472175, 19478081, 24653705
   Note: We show in this study that the product of Slc6a18 called XT2 is a Na+- and Cl dependent neutral amino acid transporter and displays, compared with B0AT1, a lower K0.5 and a different substrate selectivity. Because of its broad transport selectivity for neutral amino acids, we suggest that it be renamed B0AT3. Exclusive to kidney, responsible for re-absorption of neutral amino acids (gly, ala, val, leu, ile, met, ser, cys, asn, gln, phe, tyr, trp, arg, glu).

128. iso-leucine transport by B0AT3
   sodium(1+) [extracellular space] + chloride [extracellular space] + L-isoleucine [extracellular space] -> sodium(1+) [cytoplasm] + chloride [cytoplasm] + L-isoleucine [cytoplasm]
   Genes: SLC6A18 [HGNC:26441] and CLTRN [HGNC:29437]
   Evidence: PMID 15804236, 18400692, 19472175, 19478081, 24653705
   Note: We show in this study that the product of Slc6a18 called XT2 is a Na+- and Cl dependent neutral amino acid transporter and displays, compared with B0AT1, a lower K0.5 and a different substrate selectivity. Because of its broad transport selectivity for neutral amino acids, we suggest that it be renamed B0AT3. Exclusive to kidney, responsible for re-absorption of neutral amino acids (gly, ala, val, leu, ile, met, ser, cys, asn, gln, phe, tyr, trp, arg, glu).

129. leucine transport by B0AT3
   sodium(1+) [extracellular space] + chloride [extracellular space] + L-leucine [extracellular space] -> sodium(1+) [cytoplasm] + chloride [cytoplasm] + L-leucine [cytoplasm]
   Genes: SLC6A18 [HGNC:26441] and CLTRN [HGNC:29437]
   Evidence: PMID 15804236, 18400692, 19472175, 19478081, 24653705
   Note: We show in this study that the product of Slc6a18 called XT2 is a Na+- and Cl dependent neutral amino acid transporter and displays, compared with B0AT1, a lower K0.5 and a different substrate selectivity. Because of its broad transport selectivity for neutral amino acids, we suggest that it be renamed B0AT3. Exclusive to kidney, responsible for re-absorption of neutral amino acids (gly, ala, val, leu, ile, met, ser, cys, asn, gln, phe, tyr, trp, arg, glu).

130. methionine transport by B0AT3
   sodium(1+) [extracellular space] + chloride [extracellular space] + L-methionine [extracellular space] -> sodium(1+) [cytoplasm] + chloride [cytoplasm] + L-methionine [cytoplasm]
   Genes: SLC6A18 [HGNC:26441] and CLTRN [HGNC:29437]
   Evidence: PMID 15804236, 18400692, 19472175, 19478081, 24653705
   Note: We show in this study that the product of Slc6a18 called XT2 is a Na+- and Cl dependent neutral amino acid transporter and displays, compared with B0AT1, a lower K0.5 and a different substrate selectivity. Because of its broad transport selectivity for neutral amino acids, we suggest that it be renamed B0AT3. Exclusive to kidney, responsible for re-absorption of neutral amino acids (gly, ala, val, leu, ile, met, ser, cys, asn, gln, phe, tyr, trp, arg, glu).

131. phenylalanine transport by B0AT3
   sodium(1+) [extracellular space] + chloride [extracellular space] + L-phenylalanine [extracellular space] -> sodium(1+) [cytoplasm] + chloride [cytoplasm] + L-phenylalanine [cytoplasm]
   Genes: SLC6A18 [HGNC:26441] and CLTRN [HGNC:29437]
   Evidence: PMID 15804236, 18400692, 19472175, 19478081, 24653705
   Note: We show in this study that the product of Slc6a18 called XT2 is a Na+- and Cl dependent neutral amino acid transporter and displays, compared with B0AT1, a lower K0.5 and a different substrate selectivity. Because of its broad transport selectivity for neutral amino acids, we suggest that it be renamed B0AT3. Exclusive to kidney, responsible for re-absorption of neutral amino acids (gly, ala, val, leu, ile, met, ser, cys, asn, gln, phe, tyr, trp, arg, glu).

132. serine transport by B0AT3
   sodium(1+) [extracellular space] + chloride [extracellular space] + L-serine [extracellular space] -> sodium(1+) [cytoplasm] + chloride [cytoplasm] + L-serine [cytoplasm]
   Genes: SLC6A18 [HGNC:26441] and CLTRN [HGNC:29437]
   Evidence: PMID 15804236, 18400692, 19472175, 19478081, 24653705
   Note: We show in this study that the product of Slc6a18 called XT2 is a Na+- and Cl dependent neutral amino acid transporter and displays, compared with B0AT1, a lower K0.5 and a different substrate selectivity. Because of its broad transport selectivity for neutral amino acids, we suggest that it be renamed B0AT3. Exclusive to kidney, responsible for re-absorption of neutral amino acids (gly, ala, val, leu, ile, met, ser, cys, asn, gln, phe, tyr, trp, arg, glu).

133. tyrptophan transport by B0AT3
   sodium(1+) [extracellular space] + chloride [extracellular space] + L-tryptophan [extracellular space] -> sodium(1+) [cytoplasm] + chloride [cytoplasm] + L-tryptophan [cytoplasm]
   Genes: SLC6A18 [HGNC:26441] and CLTRN [HGNC:29437]
   Evidence: PMID 15804236, 18400692, 19472175, 19478081, 24653705
   Note: We show in this study that the product of Slc6a18 called XT2 is a Na+- and Cl dependent neutral amino acid transporter and displays, compared with B0AT1, a lower K0.5 and a different substrate selectivity. Because of its broad transport selectivity for neutral amino acids, we suggest that it be renamed B0AT3. Exclusive to kidney, responsible for re-absorption of neutral amino acids (gly, ala, val, leu, ile, met, ser, cys, asn, gln, phe, tyr, trp, arg, glu).

134. tyrosine transport by B0AT3
   sodium(1+) [extracellular space] + chloride [extracellular space] + L-tyrosine [extracellular space] -> sodium(1+) [cytoplasm] + chloride [cytoplasm] + L-tyrosine [cytoplasm]
   Genes: SLC6A18 [HGNC:26441] and CLTRN [HGNC:29437]
   Evidence: PMID 15804236, 18400692, 19472175, 19478081, 24653705
   Note: We show in this study that the product of Slc6a18 called XT2 is a Na+- and Cl dependent neutral amino acid transporter and displays, compared with B0AT1, a lower K0.5 and a different substrate selectivity. Because of its broad transport selectivity for neutral amino acids, we suggest that it be renamed B0AT3. Exclusive to kidney, responsible for re-absorption of neutral amino acids (gly, ala, val, leu, ile, met, ser, cys, asn, gln, phe, tyr, trp, arg, glu).

135. valine transport by B0AT3
   sodium(1+) [extracellular space] + chloride [extracellular space] + L-valine [extracellular space] -> sodium(1+) [cytoplasm] + chloride [cytoplasm] + L-valine [cytoplasm]
   Genes: SLC6A18 [HGNC:26441] and CLTRN [HGNC:29437]
   Evidence: PMID 15804236, 18400692, 19472175, 19478081, 24653705
   Note: We show in this study that the product of Slc6a18 called XT2 is a Na+- and Cl dependent neutral amino acid transporter and displays, compared with B0AT1, a lower K0.5 and a different substrate selectivity. Because of its broad transport selectivity for neutral amino acids, we suggest that it be renamed B0AT3. Exclusive to kidney, responsible for re-absorption of neutral amino acids (gly, ala, val, leu, ile, met, ser, cys, asn, gln, phe, tyr, trp, arg, glu).

136. uptake of losartan via diffusion into enterocytes
   Losartan [extracellular space] <-> Losartan [cytoplasm]
   Evidence: PMID 10725273, 18824524, 25345908
   Note: diffusion reaction has been assumed since no conclusive evidence of a specific transport protein exists. Pgp has been shown to act as an efflux transporter in CaCo2 cells for losartan alone but not for its active metabolite losartan-1374. No PEPT1-specific uptake of valsartan and losartan was found in HeLa cells.

137. uptake of Losartan-N2-glucuronide / Losartan-M7 into hepatocytes via diffusion
   Losartan-N2-glucuronide / Losartan-M7 [extracellular space] <-> Losartan-N2-glucuronide / Losartan-M7 [cytoplasm]
   Evidence: PMID 16029066, 25345908
   Note: diffusion reaction assumed due to lack of specific transport protein

138. water and glycerol transport by AQP
   H2O [extracellular space] + glycerol [extracellular space] <-> H2O [cytoplasm] + glycerol [cytoplasm]
   Genes: AQP10 [HGNC:16029] or AQP3 [HGNC:636] or AQP7 [HGNC:640] or AQP9 [HGNC:643]
   Evidence: PMID 12948772, 15557734, 16079275, 17571212, 22248325, 24653705
   Note: AQP3,7,9 & 10 are aquaglyceroporins

139. EC:2.3.1.26
   cholesterol + gamma-linolenoyl-CoA(4-) -> coenzyme A(4-) + Cholesterol-ester-ala  (endoplasmic reticulum)
   Genes: SOAT1 [HGNC:11177] or SOAT2 [HGNC:11178]
   Evidence: PMID 2760547, 7822296, 9242919

140. EC:3.1.1.13
   H2O + Cholesterol-ester-ala -> H+ + cholesterol + alpha-linolenate  (endoplasmic reticulum)
   Genes: CEL [HGNC:1848] or LIPA [HGNC:6617]
   Evidence: PMID 11230747, 8112342

141. EC:2.3.1.26
   cholesterol + arachidonoyl-CoA(4-) -> coenzyme A(4-) + Cholesterol-ester-arach  (endoplasmic reticulum)
   Genes: SOAT1 [HGNC:11177] or SOAT2 [HGNC:11178]
   Evidence: PMID 2760547, 7822296, 9242919

142. EC:3.1.1.13
   H2O + Cholesterol-ester-arach -> arachidonate + H+ + cholesterol  (endoplasmic reticulum)
   Genes: CEL [HGNC:1848] or LIPA [HGNC:6617]
   Evidence: PMID 11230747, 8112342

143. uptake of pravastatin by enterocytes via proton coupled mechanism
   H+ [extracellular space] + pravastatin [extracellular space] <-> H+ [cytoplasm] + pravastatin [cytoplasm]
   Evidence: PMID 11192473, 1680649, 25345908
   Note: a fraction of the intact drug passes through the small intestine at the proximal region, probably via a proton soupled carrier mediated transport, identity of the transport protein remains unknown.

144. pravastatin exit into portal blood
   pravastatin [cytoplasm] <-> pravastatin [extracellular space]
   Evidence: PMID 11192473, 25345908
   Note: transporter not identified, based on physiological evidence